One subsystem of AGORA2 Mycobacterium abscessus 3A 0930 R, a genome-scale metabolic model of Mycobacterium abscessus 3A 0930 R, version 2.01: 15 reactions and 9 genes.
Reactions are grouped by the subsystem they have in other AGORA2 strains.

- Glyceraldehyde 3-phosphate + H+ + Pyruvate → CO2 + 1-deoxy-D-xylulose 5-phosphate in the cytoplasm. 1-deoxy-D-xylulose 5-phosphate synthase (EC 4.1.3.37), encoded by 1001720.3.3112.peg. MetaNetX MNXR55306.
- 1-deoxy-D-xylulose 5-phosphate + H+ + NADPH ⇌ 2-C-methyl-D-erythritol 4-phosphate + NADP+ in the cytoplasm. 1-deoxy-D-xylulose reductoisomerase, reversible (EC 1.1.1.267), encoded by HJ98_RS09715 or HJ98_RS09375. MetaNetX MNXR1818.
- 2-C-methyl-D-erythritol 4-phosphate + CTP + H+ → 4-(cytidine 5-diphospho)-2-C-methyl-D-erythritol + Diphosphate in the cytoplasm. 2-C-methyl-D-erythritol 4-phosphate cytidylyltransferase (EC 2.7.7.60), encoded by HJ98_RS22785. MetaNetX MNXR69431.
- 4-(cytidine 5-diphospho)-2-C-methyl-D-erythritol + ATP → 2-phospho-4-(cytidine 5-diphospho)-2-C-methyl-D-erythritol + ADP + H+ in the cytoplasm. 4-(cytidine 5-diphospho)-2-C-methyl-D-erythritol kinase (EC 2.7.1.148), encoded by HJ98_RS20000. MetaNetX MNXR1102.
- 2-phospho-4-(cytidine 5-diphospho)-2-C-methyl-D-erythritol → 2-C-methyl-D-erythritol 2,4-cyclodiphosphate + CMP in the cytoplasm. 2-C-methyl-D-erythritol 2,4-cyclodiphosphate synthase (EC 4.6.1.12), encoded by HJ98_RS22780. MetaNetX MNXR3474.
- 2-C-methyl-D-erythritol 2,4-cyclodiphosphate + NADH → 1-hydroxy-2-methyl-2-(E)-butenyl 4-diphosphate + H2O + NAD+ in the cytoplasm. 2C-methyl-D-erythritol 2,4 cyclodiphosphate dehydratase (EC 1.17.7.1), encoded by HJ98_RS09725. MetaNetX MNXR55700.
- 1-hydroxy-2-methyl-2-(E)-butenyl 4-diphosphate + H+ + NADH → Dimethylallyl diphosphate + H2O + NAD+ in the cytoplasm. 1-hydroxy-2-methyl-2-(E)-butenyl 4-diphosphate reductase (dmpp) (EC 1.17.1.2), encoded by HJ98_RS19415. MetaNetX MNXR68731.
- 1-hydroxy-2-methyl-2-(E)-butenyl 4-diphosphate + H+ + NADPH ⇌ Dimethylallyl diphosphate + H2O + NADP+ in the cytoplasm. 4-hydroxy-3-methylbut-2-enyl diphosphate reductase (NADP), reversible (EC 1.17.1.2), encoded by HJ98_RS19415. MetaNetX MNXR71767.
- 1-hydroxy-2-methyl-2-(E)-butenyl 4-diphosphate + H+ + NADH → H2O + Isopentenyl diphosphate + NAD+ in the cytoplasm. 1-hydroxy-2-methyl-2-(E)-butenyl 4-diphosphate reductase (ipdp) (EC 1.17.1.2), encoded by HJ98_RS19415. MetaNetX MNXR55660.
- 2-trans,6-trans,10-trans-geranylgeranyl diphosphate(3-) + Isopentenyl diphosphate → all-trans-Pentaprenyl diphosphate + Diphosphate in the cytoplasm. geranylgeranyltranstransferase (EC 2.5.1.81), encoded by HJ98_RS05705. MetaNetX MNXR71442.
- Isopentenyl diphosphate + all-trans-Pentaprenyl diphosphate → all-trans-Hexaprenyl diphosphate + Diphosphate in the cytoplasm. trans-pentaprenyltranstransferase (EC 2.5.1.90), encoded by HJ98_RS05705. MetaNetX MNXR74519.
- all-trans-Hexaprenyl diphosphate + Isopentenyl diphosphate → all-trans-Heptaprenyl diphosphate + Diphosphate in the cytoplasm. trans-hexaprenyltranstransferase (EC 2.5.1.30), encoded by HJ98_RS05705. MetaNetX MNXR69238.
- all-trans-Heptaprenyl diphosphate + Isopentenyl diphosphate → all-trans-Octaprenyl diphosphate + Diphosphate in the cytoplasm. all-trans-Heptaprenyltransferase (EC 2.5.1.90), encoded by HJ98_RS05705. MetaNetX MNXR74518.
- Isopentenyl diphosphate + all-trans-Octaprenyl diphosphate → all-trans-Nonaprenyl diphosphate; solanesyl diphosphate + Diphosphate in the cytoplasm. All-trans-Octaprenyltransferase, encoded by HJ98_RS05705. MetaNetX MNXR75035.
- 1-hydroxy-2-methyl-2-(E)-butenyl 4-diphosphate + H+ + NADPH → H2O + Isopentenyl diphosphate + NADP+ in the cytoplasm. isopentenyl-diphosphateNAD(P)+ oxidoreductase (EC 1.17.1.2), encoded by HJ98_RS19415. MetaNetX MNXR57060.

Genes: HJ98_RS20000, HJ98_RS19415, HJ98_RS09715, HJ98_RS09375, 1001720.3.3112.peg, HJ98_RS05705, HJ98_RS09725, HJ98_RS22780, HJ98_RS22785

Subsystem: Terpenoid backbone biosynthesis